Metabolic pathways - Pistacia vera (pistachio) (part 6 of 13)
KEGG pathway pvy01100
Organism: Pistacia vera (pistachio) (Eukaryotes > Plants > Eudicots > Sumac family)
Genes are placed on KEGG's reference pathway by orthology. The organism may not use every step.

## Cholesterol biosynthesis, FPP => cholesterol (module M00101, partly present)
3) Squalene <=> (S)-2,3-Epoxysqualene. Squalene + Oxygen + [Reduced NADPH---hemoprotein reductase] <=> (S)-2,3-Epoxysqualene + [Oxidized NADPH---hemoprotein reductase] + H2O (R02874, EC 1.14.14.17). Catalysed by squalene monooxygenase: 116106813, 116109253, 116109258, 116109277, 116109282, 116122734, 116122735, 116122737, 116131545, 116133721.
4) (S)-2,3-Epoxysqualene <=> Lanosterol. Reaction R03199. No gene is listed for this step.
5) Lanosterol <=> 4,4-Dimethyl-5alpha-cholesta-8,14,24-trien-3beta-ol. Lanosterol + 3 [Reduced NADPH---hemoprotein reductase] + 3 Oxygen <=> 4,4-Dimethyl-5alpha-cholesta-8,14,24-trien-3beta-ol + Formate + 3 [Oxidized NADPH---hemoprotein reductase] + 4 H2O (R05640, EC 1.14.14.154). Catalysed by sterol 14alpha-demethylase: 116125169, 116130907.
6) 4,4-Dimethyl-5alpha-cholesta-8,14,24-trien-3beta-ol <=> 14-Demethyllanosterol. 14-Demethyllanosterol + NADP+ <=> 4,4-Dimethyl-5alpha-cholesta-8,14,24-trien-3beta-ol + NADPH + H+ (R05639, EC 1.3.1.70). Catalysed by Delta14-sterol reductase: 116127287.
7) 14-Demethyllanosterol <=> 4alpha-Methylzymosterol-4-carboxylate. Reaction R07509. No gene is listed for this step.
8) 4alpha-Methylzymosterol-4-carboxylate <=> 3-Keto-4-methylzymosterol. Reaction R07494. No gene is listed for this step.
9) 3-Keto-4-methylzymosterol <=> 4alpha-Methylzymosterol. Reaction R07495. No gene is listed for this step.
10) 4alpha-Methylzymosterol <=> 4alpha-Carboxy-5alpha-cholesta-8,24-dien-3beta-ol. Reaction R12403. No gene is listed for this step.
11) 4alpha-Carboxy-5alpha-cholesta-8,24-dien-3beta-ol <=> Zymosterone. Reaction R12404. No gene is listed for this step.
12) Zymosterone <=> Zymosterol. Reaction R12405. No gene is listed for this step.
13) Zymosterol <=> 5alpha-Cholest-8-en-3beta-ol. Zymosterol + NADPH + H+ <=> 5alpha-Cholest-8-en-3beta-ol + NADP+ (R07498, EC 1.3.1.72). Catalysed by Delta24-sterol reductase: 116131702.
14) 5alpha-Cholest-8-en-3beta-ol <=> Lathosterol. Lathosterol <=> 5alpha-Cholest-8-en-3beta-ol (R03353, EC 5.3.3.5). Catalysed by cholestenol Delta-isomerase: 116110675.
15) Lathosterol <=> 7-Dehydrocholesterol. Lathosterol + 2 Ferrocytochrome b5 + Oxygen + 2 H+ <=> 7-Dehydrocholesterol + 2 Ferricytochrome b5 + 2 H2O (R07215, EC 1.14.19.20). Catalysed by Delta7-sterol 5-desaturase: 116132598.
16) 7-Dehydrocholesterol <=> Cholesterol. Cholesterol + NAD+ <=> 7-Dehydrocholesterol + NADH + H+ (R01451, EC 1.3.1.21). Catalysed by 7-dehydrocholesterol reductase: 116118627, 116118637. Alternatively: Cholesterol + NADP+ <=> 7-Dehydrocholesterol + NADPH + H+ (R01456, EC 1.3.1.21). Catalysed by 7-dehydrocholesterol reductase: 116118627, 116118637.

## GPI-anchor biosynthesis, core oligosaccharide (module M00065, partly present)
1) 1-Phosphatidyl-D-myo-inositol <=> (GlcNAc)1 (Ino-P)1. UDP-N-acetyl-D-glucosamine + 1-Phosphatidyl-D-myo-inositol <=> UDP + G00143 (R05916, EC 2.4.1.198). Catalysed by phosphatidylinositol N-acetylglucosaminyltransferase subunit A: 116117823; phosphatidylinositol N-acetylglucosaminyltransferase subunit H: 116127817; phosphatidylinositol N-acetylglucosaminyltransferase subunit C: 116119243; phosphatidylinositol N-acetylglucosaminyltransferase subunit Q: 116116196; phosphatidylinositol N-acetylglucosaminyltransferase subunit P: 116109388; dolichol phosphate-mannose biosynthesis regulatory protein: 116114427, 116117179.
2) (GlcNAc)1 (Ino-P)1 <=> (GlcN)1 (Ino-P)1. G00143 + H2O <=> G00144 + Acetate (R05917, EC 3.5.1.89). Catalysed by N-acetylglucosaminylphosphatidylinositol deacetylase: 116112678.
3) (GlcN)1 (Ino-P)1 <=> (GlcN)1 (Ino(acyl)-P)1. G00144 + Palmitoyl-CoA <=> G00145 + CoA (R05918, EC 2.3.-.-). Catalysed by glucosaminylphosphatidylinositol acyltransferase: 116106546.
4) (GlcN)1 (Ino(acyl)-P)1 <=> (GlcN)1 (Ino(acyl)-P)1 (Man)1. Dolichyl phosphate D-mannose + G00145 <=> Dolichyl phosphate + G00146 (R05919, EC 2.4.1.-). Catalysed by GPI mannosyltransferase 1 subunit M: 116109570, 116121080; GPI mannosyltransferase 1 subunit X: 116106506.
5) (GlcN)1 (Ino(acyl)-P)1 (Man)1 <=> (GlcN)1 (Ino(acyl)-P)1 (Man)2. G00146 + Dolichyl phosphate D-mannose <=> G13128 + Dolichyl phosphate (R12350, EC 2.4.1.-). Catalysed by GPI mannosyltransferase 2: 116139428.
6) (GlcN)1 (Ino(acyl)-P)1 (Man)2 <=> (GlcN)1 (Ino(acyl)-P)1 (Man)2 (EtN)1 (P)1. G13128 + Phosphatidylethanolamine <=> G00148 + 1,2-Diacyl-sn-glycerol (R12351, EC 2.7.-.-). Catalysed by GPI ethanolamine phosphate transferase 1: 116133043.
7) (GlcN)1 (Ino(acyl)-P)1 (Man)2 (EtN)1 (P)1 <=> (GlcN)1 (Ino(acyl)-P)1 (Man)3 (EtN)1 (P)1. Dolichyl phosphate D-mannose + G00148 <=> Dolichyl phosphate + G00149 (R05922, EC 2.4.1.-). Catalysed by GPI mannosyltransferase 3: 116143763.
8) (GlcN)1 (Ino(acyl)-P)1 (Man)3 (EtN)1 (P)1 <=> (GlcN)1 (Ino(acyl)-P)1 (Man)3 (EtN)2 (P)2. Phosphatidylethanolamine + G00149 <=> 1,2-Diacyl-sn-glycerol + G13044 (R08107, EC 2.7.-.-). Catalysed by GPI ethanolamine phosphate transferase 2/3 subunit F: 116105845, 116119314, 116119316, 116119991, 116119997.
9) (GlcN)1 (Ino(acyl)-P)1 (Man)3 (EtN)2 (P)2 <=> (GlcN)1 (Ino(acyl)-P)1 (Man)3 (EtN)3 (P)3. Phosphatidylethanolamine + G13044 <=> 1,2-Diacyl-sn-glycerol + G13152 (R12702, EC 2.7.-.-). Catalysed by GPI ethanolamine phosphate transferase 2/3 subunit F: 116105845, 116119314, 116119316, 116119991, 116119997; ethanolamine phosphate transferase 2 subunit G: 116116912, 116146387.

## C5 isoprenoid biosynthesis, non-mevalonate pathway (module M00096, partly present)
1) D-Glyceraldehyde 3-phosphate + Pyruvate <=> 1-Deoxy-D-xylulose 5-phosphate. Pyruvate + D-Glyceraldehyde 3-phosphate <=> 1-Deoxy-D-xylulose 5-phosphate + CO2 (R05636, EC 2.2.1.7). Catalysed by 1-deoxy-D-xylulose-5-phosphate synthase: 116105555, 116109955, 116115702, 116135547, 116143848, 116143849.
2) 1-Deoxy-D-xylulose 5-phosphate <=> 2-C-Methyl-D-erythritol 4-phosphate. 2-C-Methyl-D-erythritol 4-phosphate + NADP+ <=> 1-Deoxy-D-xylulose 5-phosphate + NADPH + H+ (R05688, EC 1.1.1.267). Catalysed by 1-deoxy-D-xylulose-5-phosphate reductoisomerase: 116135854.
3) 2-C-Methyl-D-erythritol 4-phosphate <=> 4-(Cytidine 5'-diphospho)-2-C-methyl-D-erythritol. 2-C-Methyl-D-erythritol 4-phosphate + CTP <=> 4-(Cytidine 5'-diphospho)-2-C-methyl-D-erythritol + Diphosphate (R05633, EC 2.7.7.60). Catalysed by 2-C-methyl-D-erythritol 4-phosphate cytidylyltransferase: 116112478, 116121892.
4) 4-(Cytidine 5'-diphospho)-2-C-methyl-D-erythritol <=> 2-Phospho-4-(cytidine 5'-diphospho)-2-C-methyl-D-erythritol. 4-(Cytidine 5'-diphospho)-2-C-methyl-D-erythritol + ATP <=> 2-Phospho-4-(cytidine 5'-diphospho)-2-C-methyl-D-erythritol + ADP (R05634, EC 2.7.1.148). Catalysed by 4-diphosphocytidyl-2-C-methyl-D-erythritol kinase: 116132320.
5) 2-Phospho-4-(cytidine 5'-diphospho)-2-C-methyl-D-erythritol <=> 2-C-Methyl-D-erythritol 2,4-cyclodiphosphate. 2-Phospho-4-(cytidine 5'-diphospho)-2-C-methyl-D-erythritol <=> 2-C-Methyl-D-erythritol 2,4-cyclodiphosphate + CMP (R05637, EC 4.6.1.12). Catalysed by 2-C-methyl-D-erythritol 2,4-cyclodiphosphate synthase: 116107488.
6) 2-C-Methyl-D-erythritol 2,4-cyclodiphosphate <=> 1-Hydroxy-2-methyl-2-butenyl 4-diphosphate. 2-C-Methyl-D-erythritol 2,4-cyclodiphosphate + 2 Reduced ferredoxin <=> 1-Hydroxy-2-methyl-2-butenyl 4-diphosphate + H2O + 2 Oxidized ferredoxin (R08689, EC 1.17.7.1). Catalysed by (E)-4-hydroxy-3-methylbut-2-enyl-diphosphate synthase: 116105012. Alternatively: 1-Hydroxy-2-methyl-2-butenyl 4-diphosphate + H2O + Oxidized flavodoxin <=> 2-C-Methyl-D-erythritol 2,4-cyclodiphosphate + Reduced flavodoxin (R10859, EC 1.17.7.3). Catalysed by (E)-4-hydroxy-3-methylbut-2-enyl-diphosphate synthase: 116105012.
7) 1-Hydroxy-2-methyl-2-butenyl 4-diphosphate <=> Isopentenyl diphosphate. 1-Hydroxy-2-methyl-2-butenyl 4-diphosphate + 2 Reduced ferredoxin + 2 H+ <=> Isopentenyl diphosphate + 2 Oxidized ferredoxin + H2O (R05884, EC 1.17.7.4). Catalysed by 4-hydroxy-3-methylbut-2-en-1-yl diphosphate reductase: 116145350.
8) Isopentenyl diphosphate <=> Dimethylallyl diphosphate. Reaction R01123. No gene is listed for this step.

## Pimeloyl-ACP biosynthesis, BioC-BioH pathway, malonyl-ACP => pimeloyl-ACP (module M00572, partly present)
1) Malonyl-[acyl-carrier protein] <=> Malonyl-[acp] methyl ester. Reaction R09543. No gene is listed for this step.
2) Malonyl-[acp] methyl ester <=> 3-Ketoglutaryl-[acp] methyl ester. Malonyl-[acp] methyl ester + Malonyl-[acyl-carrier protein] <=> 3-Ketoglutaryl-[acp] methyl ester + CO2 + Acyl-carrier protein (R10115, EC 2.3.1.179). Catalysed by 3-oxoacyl-[acyl-carrier-protein] synthase II: 116112508, 116117966, 116118412, 116120278, 116130937, 116130942, 116138070, 116139392.
3) 3-Ketoglutaryl-[acp] methyl ester <=> 3-Hydroxyglutaryl-[acp] methyl ester. 3-Ketoglutaryl-[acp] methyl ester + NADPH + H+ <=> 3-Hydroxyglutaryl-[acp] methyl ester + NADP+ (R10116, EC 1.1.1.100). Catalysed by 3-oxoacyl-[acyl-carrier protein] reductase: 116113569, 116123113, 116123126, 116128344, 116128417.
4) 3-Hydroxyglutaryl-[acp] methyl ester <=> Enoylglutaryl-[acp] methyl ester. 3-Hydroxyglutaryl-[acp] methyl ester <=> Enoylglutaryl-[acp] methyl ester + H2O (R10117, EC 4.2.1.59). Catalysed by 3-hydroxyacyl-[acyl-carrier-protein] dehydratase: 116109099.
5) Enoylglutaryl-[acp] methyl ester <=> Glutaryl-[acp] methyl ester. Enoylglutaryl-[acp] methyl ester + NADPH + H+ <=> Glutaryl-[acp] methyl ester + NADP+ (R10118, EC 1.3.1.10). Catalysed by enoyl-[acyl-carrier protein] reductase I: 116136622, 116141706.
6) Glutaryl-[acp] methyl ester <=> 3-Ketopimeloyl-[acp] methyl ester. Glutaryl-[acp] methyl ester + Malonyl-[acyl-carrier protein] <=> 3-Ketopimeloyl-[acp] methyl ester + CO2 + Acyl-carrier protein (R10119, EC 2.3.1.179). Catalysed by 3-oxoacyl-[acyl-carrier-protein] synthase II: 116112508, 116117966, 116118412, 116120278, 116130937, 116130942, 116138070, 116139392.
7) 3-Ketopimeloyl-[acp] methyl ester <=> 3-Hydroxypimeloyl-[acp] methyl ester. 3-Ketopimeloyl-[acp] methyl ester + NADPH + H+ <=> 3-Hydroxypimeloyl-[acp] methyl ester + NADP+ (R10120, EC 1.1.1.100). Catalysed by 3-oxoacyl-[acyl-carrier protein] reductase: 116113569, 116123113, 116123126, 116128344, 116128417.
8) 3-Hydroxypimeloyl-[acp] methyl ester <=> Enoylpimeloyl-[acp] methyl ester. 3-Hydroxypimeloyl-[acp] methyl ester <=> Enoylpimeloyl-[acp] methyl ester + H2O (R10121, EC 4.2.1.59). Catalysed by 3-hydroxyacyl-[acyl-carrier-protein] dehydratase: 116109099.
9) Enoylpimeloyl-[acp] methyl ester <=> Pimeloyl-[acyl-carrier protein] methyl ester. Enoylpimeloyl-[acp] methyl ester + NADPH + H+ <=> Pimeloyl-[acyl-carrier protein] methyl ester + NADP+ (R10122, EC 1.3.1.10). Catalysed by enoyl-[acyl-carrier protein] reductase I: 116136622, 116141706.
10) Pimeloyl-[acyl-carrier protein] methyl ester <=> Pimeloyl-[acyl-carrier protein]. Reaction R09725. No gene is listed for this step.

## Heme biosynthesis, bacteria, glutamyl-tRNA => coproporphyrin III => heme (module M00926, partly present)
1) L-Glutamyl-tRNA(Glu) <=> (S)-4-Amino-5-oxopentanoate. Reaction R04109 (116137683), as in step 2 of module M00121.
2) (S)-4-Amino-5-oxopentanoate <=> 5-Aminolevulinate. Reaction R02272 (116135750), as in step 3 of module M00121.
3) 5-Aminolevulinate <=> Porphobilinogen. Reaction R00036 (116131601), as in step 4 of module M00121.
4) Porphobilinogen <=> Hydroxymethylbilane. Reaction R00084 (116130802), as in step 5 of module M00121.
5) Hydroxymethylbilane <=> Uroporphyrinogen III. Reaction R03165 (116131917, 116131971), as in step 6 of module M00121.
6) Uroporphyrinogen III <=> Coproporphyrinogen III. Reaction R03197 (116109283, 116129680), as in step 7 of module M00121.
7) Coproporphyrinogen III <=> Coproporphyrin III. Coproporphyrinogen III + 3 Oxygen <=> Coproporphyrin III + 3 Hydrogen peroxide (R04178, EC 1.3.3.15). Catalysed by protoporphyrinogen/coproporphyrinogen III oxidase: 116140647, 116143289.
8) Coproporphyrin III <=> Fe-coproporphyrin III. Fe-coproporphyrin III + 2 H+ <=> Coproporphyrin III + Fe2+ (R11329, EC 4.99.1.9). Catalysed by protoporphyrin/coproporphyrin ferrochelatase: 116123290, 116129811, 116135109, 116143966.
9) Fe-coproporphyrin III <=> Heme. Reaction R11522. No gene is listed for this step.

## KDO2-lipid A biosynthesis, Raetz pathway, LpxL-LpxM type (module M00060, partly present)
1) UDP-N-acetyl-alpha-D-glucosamine <=> UDP-3-O-(3-hydroxytetradecanoyl)-N-acetylglucosamine. (3R)-3-Hydroxytetradecanoyl-[acyl-carrier protein] + UDP-N-acetyl-alpha-D-glucosamine <=> Acyl-carrier protein + UDP-3-O-(3-hydroxytetradecanoyl)-N-acetylglucosamine (R04567, EC 2.3.1.129). Catalysed by UDP-N-acetylglucosamine acyltransferase: 116110312.
2) UDP-3-O-(3-hydroxytetradecanoyl)-N-acetylglucosamine <=> UDP-3-O-(3-hydroxytetradecanoyl)-D-glucosamine. UDP-3-O-(3-hydroxytetradecanoyl)-N-acetylglucosamine + H2O <=> UDP-3-O-(3-hydroxytetradecanoyl)-D-glucosamine + Acetate (R04587, EC 3.5.1.108). Catalysed by UDP-3-O-[3-hydroxymyristoyl] N-acetylglucosamine deacetylase: 116130121, 116131692.
3) UDP-3-O-(3-hydroxytetradecanoyl)-D-glucosamine <=> UDP-2,3-bis(3-hydroxytetradecanoyl)glucosamine. UDP-3-O-(3-hydroxytetradecanoyl)-D-glucosamine + (3R)-3-Hydroxytetradecanoyl-[acyl-carrier protein] <=> UDP-2,3-bis(3-hydroxytetradecanoyl)glucosamine + Acyl-carrier protein (R04550, EC 2.3.1.191). Catalysed by UDP-3-O-[3-hydroxymyristoyl] glucosamine N-acyltransferase: 116114184, 116129020.
4) UDP-2,3-bis(3-hydroxytetradecanoyl)glucosamine <=> Lipid X. Reaction R04549. No gene is listed for this step.
5) UDP-2,3-bis(3-hydroxytetradecanoyl)glucosamine + Lipid X <=> Lipid A disaccharide. UDP-2,3-bis(3-hydroxytetradecanoyl)glucosamine + Lipid X <=> UDP + Lipid A disaccharide (R04606, EC 2.4.1.182). Catalysed by lipid-A-disaccharide synthase: 116120292.
6) Lipid A disaccharide <=> 2,3,2'3'-Tetrakis(3-hydroxytetradecanoyl)-D-glucosaminyl-1,6-beta-D-glucosamine 1,4'-bisphosphate. ATP + Lipid A disaccharide <=> ADP + 2,3,2'3'-Tetrakis(3-hydroxytetradecanoyl)-D-glucosaminyl-1,6-beta-D-glucosamine 1,4'-bisphosphate (R04657, EC 2.7.1.130). Catalysed by tetraacyldisaccharide 4'-kinase: 116137253.
7) 2,3,2'3'-Tetrakis(3-hydroxytetradecanoyl)-D-glucosaminyl-1,6-beta-D-glucosamine 1,4'-bisphosphate <=> 3-Deoxy-D-manno-octulosonyl-lipid IV(A). 2,3,2'3'-Tetrakis(3-hydroxytetradecanoyl)-D-glucosaminyl-1,6-beta-D-glucosamine 1,4'-bisphosphate + CMP-3-deoxy-D-manno-octulosonate <=> 3-Deoxy-D-manno-octulosonyl-lipid IV(A) + CMP (R04658, EC 2.4.99.12). Catalysed by 3-deoxy-D-manno-octulosonic-acid transferase: 116110134.
8) 3-Deoxy-D-manno-octulosonyl-lipid IV(A) <=> KDO2-lipid IVA. 3-Deoxy-D-manno-octulosonyl-lipid IV(A) + CMP-3-deoxy-D-manno-octulosonate <=> KDO2-lipid IVA + CMP (R05074, EC 2.4.99.13). Catalysed by 3-deoxy-D-manno-octulosonic-acid transferase: 116110134.
9) KDO2-lipid IVA <=> Lauroyl-KDO2-lipid IV(A). Reaction R05146. No gene is listed for this step.
10) Lauroyl-KDO2-lipid IV(A) <=> KDO2-lipid A. Reaction R05075. No gene is listed for this step.

## Siroheme biosynthesis, glutamyl-tRNA => siroheme (module M00846, partly present)
1) L-Glutamyl-tRNA(Glu) <=> (S)-4-Amino-5-oxopentanoate. Reaction R04109 (116137683), as in step 2 of module M00121.
2) (S)-4-Amino-5-oxopentanoate <=> 5-Aminolevulinate. Reaction R02272 (116135750), as in step 3 of module M00121.
3) 5-Aminolevulinate <=> Porphobilinogen. Reaction R00036 (116131601), as in step 4 of module M00121.
4) Porphobilinogen <=> Hydroxymethylbilane. Reaction R00084 (116130802), as in step 5 of module M00121.
5) Hydroxymethylbilane <=> Uroporphyrinogen III. Reaction R03165 (116131917, 116131971), as in step 6 of module M00121.
6) Uroporphyrinogen III <=> Precorrin 2. 2 S-Adenosyl-L-methionine + Uroporphyrinogen III <=> 2 S-Adenosyl-L-homocysteine + Precorrin 2 (R03194, EC 2.1.1.107). Catalysed by uroporphyrin-III C-methyltransferase: 116113938, 116123014.
7) Precorrin 2 <=> Sirohydrochlorin. Reaction R03947. No gene is listed for this step.
8) Sirohydrochlorin <=> Siroheme. Siroheme + 2 H+ <=> Fe2+ + Sirohydrochlorin (R02864, EC 4.99.1.4). Catalysed by sirohydrochlorin ferrochelatase: 116145138, 116145299.

## Adenine ribonucleotide degradation, AMP => Urate (module M00958, partly present)
1) AMP <=> IMP. AMP + H2O <=> IMP + Ammonia (R00181, EC 3.5.4.6). Catalysed by AMP deaminase: 116105128, 116115138, 116133993.
2) IMP <=> Inosine. IMP + H2O <=> Inosine + Orthophosphate (R01126, EC 3.1.3.5). Catalysed by 5'/3'-nucleotidase: 116110900, 116119692, 116119697, 116133945.
3) From the substrate of step 1: AMP <=> Adenosine. AMP + H2O <=> Adenosine + Orthophosphate (R00183, EC 3.1.3.5). Catalysed by 5'/3'-nucleotidase: 116110900, 116119692, 116119697, 116133945.
4) Adenosine <=> Inosine. Reaction R01560. No gene is listed for this step.
5) Inosine <=> Hypoxanthine. Reaction R01863. No gene is listed for this step.
6) Hypoxanthine <=> Xanthine. Hypoxanthine + NAD+ + H2O <=> Xanthine + NADH + H+ (R01768, EC 1.17.1.4). Catalysed by xanthine dehydrogenase/oxidase: 116140064. Alternatively: Hypoxanthine + Oxygen + H2O <=> Xanthine + Hydrogen peroxide (R01769, EC 1.17.3.2). Catalysed by xanthine dehydrogenase/oxidase: 116140064.
7) Xanthine <=> Urate. Xanthine + NAD+ + H2O <=> Urate + NADH + H+ (R02103, EC 1.17.1.4). Catalysed by xanthine dehydrogenase/oxidase: 116140064. Alternatively: Xanthine + H2O + Oxygen <=> Urate + Hydrogen peroxide (R02107, EC 1.17.3.2). Catalysed by xanthine dehydrogenase/oxidase: 116140064.

## Ubiquinone biosynthesis, eukaryotes, 4-hydroxybenzoate + polyprenyl-PP => ubiquinone (module M00128, partly present)
1) 4-Hydroxybenzoate + all-trans-Polyprenyl diphosphate <=> 4-Hydroxy-3-polyprenylbenzoate. all-trans-Polyprenyl diphosphate + 4-Hydroxybenzoate <=> 4-Hydroxy-3-polyprenylbenzoate + Diphosphate (R05000, EC 2.5.1.39). Catalysed by 4-hydroxybenzoate polyprenyltransferase: 116130864.
2) 4-Hydroxy-3-polyprenylbenzoate <=> 3,4-Dihydroxy-5-polyprenylbenzoate. 4-Hydroxy-3-polyprenylbenzoate + 2 Reduced [2Fe-2S] ferredoxin + Oxygen + 2 H+ <=> 3,4-Dihydroxy-5-polyprenylbenzoate + 2 Oxidized [2Fe-2S] ferredoxin + H2O (R08770, EC 1.14.15.45). Catalysed by 4-hydroxy-3-polyprenylbenzoate 5-hydroxylase / 2-methoxy-6-polyprenylphenol 4-hydroxylase: 116143039.
3) 3,4-Dihydroxy-5-polyprenylbenzoate <=> 3-Methoxy-4-hydroxy-5-polyprenylbenzoate. 3,4-Dihydroxy-5-polyprenylbenzoate + S-Adenosyl-L-methionine <=> 3-Methoxy-4-hydroxy-5-polyprenylbenzoate + S-Adenosyl-L-homocysteine (R08771, EC 2.1.1.114). Catalysed by polyprenyldihydroxybenzoate methyltransferase / 3-demethylubiquinol 3-O-methyltransferase: 116116092.
4) 3-Methoxy-4-hydroxy-5-polyprenylbenzoate <=> 2-Polyprenyl-6-methoxyphenol. 3-Methoxy-4-hydroxy-5-polyprenylbenzoate <=> 2-Polyprenyl-6-methoxyphenol + CO2 (R08772, EC 4.1.1.130). Catalysed by 4-hydroxy-3-methoxy-5-polyprenylbenzoate decarboxylase: 116125853.
5) 2-Polyprenyl-6-methoxyphenol <=> 2-Methoxy-6-all-trans-polyprenyl-1,4-benzoquinol. 2-Polyprenyl-6-methoxyphenol + 2 Reduced [2Fe-2S] ferredoxin + Oxygen + 2 H+ <=> 2-Methoxy-6-all-trans-polyprenyl-1,4-benzoquinol + 2 Oxidized [2Fe-2S] ferredoxin + H2O (R13426, EC 1.14.15.46). Catalysed by 4-hydroxy-3-polyprenylbenzoate 5-hydroxylase / 2-methoxy-6-polyprenylphenol 4-hydroxylase: 116143039.
6) 2-Methoxy-6-all-trans-polyprenyl-1,4-benzoquinol <=> 5-Methoxy-2-methyl-3-(all-trans-polyprenyl)benzene-1,4-diol. S-Adenosyl-L-methionine + 2-Methoxy-6-all-trans-polyprenyl-1,4-benzoquinol <=> S-Adenosyl-L-homocysteine + 5-Methoxy-2-methyl-3-(all-trans-polyprenyl)benzene-1,4-diol (R09737, EC 2.1.1.201). Catalysed by 2-methoxy-6-polyprenyl-1,4-benzoquinol methylase: 116129303.
7) 5-Methoxy-2-methyl-3-(all-trans-polyprenyl)benzene-1,4-diol => 2-Polyprenyl-3-methyl-6-methoxy-1,4-benzoquinone. Reaction R13456. No gene is listed for this step.
8) 2-Polyprenyl-3-methyl-6-methoxy-1,4-benzoquinone <=> 2-Polyprenyl-3-methyl-5-hydroxy-6-methoxy-1,4-benzoquinone. Reaction R13408. No gene is listed for this step.
9) 2-Polyprenyl-3-methyl-5-hydroxy-6-methoxy-1,4-benzoquinone <=> Ubiquinone. 2-Polyprenyl-3-methyl-5-hydroxy-6-methoxy-1,4-benzoquinone + S-Adenosyl-L-methionine <=> Ubiquinone + S-Adenosyl-L-homocysteine (R08781, EC 2.1.1.64). Catalysed by polyprenyldihydroxybenzoate methyltransferase / 3-demethylubiquinol 3-O-methyltransferase: 116116092.

## C5 isoprenoid biosynthesis, mevalonate pathway (module M00095, partly present)
1) Acetyl-CoA <=> Acetoacetyl-CoA. Reaction R00238 (116128798, 116132956, 116107329, 116136762), as in step 28 of module M00087.
2) Acetoacetyl-CoA + Acetyl-CoA <=> (S)-3-Hydroxy-3-methylglutaryl-CoA. (S)-3-Hydroxy-3-methylglutaryl-CoA + CoA <=> Acetyl-CoA + H2O + Acetoacetyl-CoA (R01978, EC 2.3.3.10). Catalysed by hydroxymethylglutaryl-CoA synthase: 116119512, 116142881.
3) (S)-3-Hydroxy-3-methylglutaryl-CoA <=> (R)-Mevalonate. (R)-Mevalonate + CoA + 2 NADP+ <=> (S)-3-Hydroxy-3-methylglutaryl-CoA + 2 NADPH + 2 H+ (R02082, EC 1.1.1.34). Catalysed by hydroxymethylglutaryl-CoA reductase (NADPH): 116125840, 116127722, 116128530.
4) (R)-Mevalonate <=> (R)-5-Phosphomevalonate. ATP + (R)-Mevalonate <=> ADP + (R)-5-Phosphomevalonate (R02245, EC 2.7.1.36). Catalysed by mevalonate kinase: 116139943.
5) (R)-5-Phosphomevalonate <=> (R)-5-Diphosphomevalonate. ATP + (R)-5-Phosphomevalonate <=> ADP + (R)-5-Diphosphomevalonate (R03245, EC 2.7.4.2). Catalysed by phosphomevalonate kinase: 116125623.
6) (R)-5-Diphosphomevalonate <=> Isopentenyl diphosphate. ATP + (R)-5-Diphosphomevalonate <=> ADP + Orthophosphate + Isopentenyl diphosphate + CO2 (R01121, EC 4.1.1.33). Catalysed by diphosphomevalonate decarboxylase: 116141412.
7) Isopentenyl diphosphate <=> Dimethylallyl diphosphate. Reaction R01123. No gene is listed for this step.

## Purine degradation, xanthine => urea (module M00546, partly present)
1) Xanthine <=> Urate. Reaction R02103 (116140064), as in step 7 of module M00958. Alternatively: Reaction R02107 (116140064), as in step 7 of module M00958.
2) Urate <=> 5-Hydroxyisourate. Urate + Oxygen + H2O <=> 5-Hydroxyisourate + Hydrogen peroxide (R02106, EC 1.7.3.3). Catalysed by urate oxidase: 116105727, 116111772.
3) 5-Hydroxyisourate <=> 5-Hydroxy-2-oxo-4-ureido-2,5-dihydro-1H-imidazole-5-carboxylate. 5-Hydroxyisourate + H2O <=> 5-Hydroxy-2-oxo-4-ureido-2,5-dihydro-1H-imidazole-5-carboxylate (R06601, EC 3.5.2.17). Catalysed by 5-hydroxyisourate hydrolase / 2-oxo-4-hydroxy-4-carboxy-5-ureidoimidazoline decarboxylase: 116134239; hydroxyisourate hydrolase: 116122712, 116138208.
4) 5-Hydroxy-2-oxo-4-ureido-2,5-dihydro-1H-imidazole-5-carboxylate <=> (S)-Allantoin. 5-Hydroxy-2-oxo-4-ureido-2,5-dihydro-1H-imidazole-5-carboxylate <=> (S)-Allantoin + CO2 (R06604, EC 4.1.1.97). Catalysed by 5-hydroxyisourate hydrolase / 2-oxo-4-hydroxy-4-carboxy-5-ureidoimidazoline decarboxylase: 116134239.
5) (S)-Allantoin <=> Allantoate. (S)-Allantoin + H2O <=> Allantoate (R02425, EC 3.5.2.5). Catalysed by allantoinase: 116137042.
6) Allantoate <=> Urea. Reaction R02422. No gene is listed for this step.

## Malonate semialdehyde pathway, propanoyl-CoA => acetyl-CoA (module M00013, partly present)
1) Propanoyl-CoA <=> Propenoyl-CoA. Reaction R04432 or R12356. No gene is listed for this step.
2) Propenoyl-CoA <=> 3-Hydroxypropionyl-CoA. 3-Hydroxypropionyl-CoA <=> Propenoyl-CoA + H2O (R03045, EC 4.2.1.17). Catalysed by enoyl-CoA hydratase: 116115774.
3) 3-Hydroxypropionyl-CoA <=> 3-Hydroxypropanoate. 3-Hydroxypropanoate + CoA <=> 3-Hydroxypropionyl-CoA + H2O (R03158, EC 3.1.2.4). Catalysed by 3-hydroxyisobutyryl-CoA hydrolase: 116114792, 116115118, 116118137, 116121977, 116134238, 116138060.
4) 3-Hydroxypropanoate <=> 3-Oxopropanoate. 3-Hydroxypropanoate + NAD+ <=> 3-Oxopropanoate + NADH + H+ (R01608, EC 1.1.1.59). Catalysed by 3-hydroxyisobutyrate/3-hydroxypropionate dehydrogenase: 116107382.
5) 3-Oxopropanoate <=> Acetyl-CoA. 3-Oxopropanoate + CoA + NAD+ <=> Acetyl-CoA + CO2 + NADH + H+ (R00705, EC 1.2.1.18, 1.2.1.27). Catalysed by malonate-semialdehyde dehydrogenase (acetylating) / methylmalonate-semialdehyde dehydrogenase: 116140481, 116143846. Alternatively: 3-Oxopropanoate + CoA + NADP+ <=> Acetyl-CoA + CO2 + NADPH + H+ (R00706, EC 1.2.1.18). Catalysed by malonate-semialdehyde dehydrogenase (acetylating) / methylmalonate-semialdehyde dehydrogenase: 116140481, 116143846.

## Thiamine biosynthesis, plants, AIR (+ NAD+) => TMP/thiamine/TPP (module M00897, partly present)
1) Glycine + NAD+ <=> ADP-5-ethyl-4-methylthiazole-2-carboxylate. NAD+ + Glycine + [Protein]-L-cysteine <=> ADP-5-ethyl-4-methylthiazole-2-carboxylate + Nicotinamide + [Protein]-dehydroalanine + 3 H2O (R10685, EC 2.4.2.60). Catalysed by cysteine-dependent adenosine diphosphate thiazole synthase: 116123427.
2) ADP-5-ethyl-4-methylthiazole-2-carboxylate <=> 2-(2-Carboxy-4-methylthiazol-5-yl)ethyl phosphate. Reaction R10711. No gene is listed for this step.
3) New starting compound: Aminoimidazole ribotide <=> 4-Amino-2-methyl-5-(phosphooxymethyl)pyrimidine. Reaction R03472. No gene is listed for this step.
4) 4-Amino-2-methyl-5-(phosphooxymethyl)pyrimidine <=> 4-Amino-5-hydroxymethyl-2-methylpyrimidine diphosphate. Reaction R04509 (116130839), as in step 3 of module M00899.
5) 4-Amino-5-hydroxymethyl-2-methylpyrimidine diphosphate + 2-(2-Carboxy-4-methylthiazol-5-yl)ethyl phosphate <=> Thiamin monophosphate. 4-Amino-5-hydroxymethyl-2-methylpyrimidine diphosphate + 2-(2-Carboxy-4-methylthiazol-5-yl)ethyl phosphate <=> Thiamin monophosphate + Diphosphate + CO2 (R10712, EC 2.5.1.3). Catalysed by hydroxymethylpyrimidine kinase / phosphomethylpyrimidine kinase / thiamine-phosphate diphosphorylase: 116130839.
6) Thiamin monophosphate <=> Thiamine. Thiamin monophosphate + H2O <=> Thiamine + Orthophosphate (R02135, EC 3.1.3.100). Catalysed by ribosome biogenesis GTPase / thiamine phosphate phosphatase: 116108305, 116126422, 116126433; thiamine phosphate phosphatase / amino-HMP aminohydrolase: 116127358, 116142540.
7) Thiamine <=> Thiamin diphosphate. ATP + Thiamine <=> AMP + Thiamin diphosphate (R00619, EC 2.7.6.2). Catalysed by thiamine pyrophosphokinase: 116139028.

## Ornithine-ammonia cycle (module M00978, partly present)
1) Ammonia <=> L-Glutamine. ATP + L-Glutamate + Ammonia <=> ADP + Orthophosphate + L-Glutamine (R00253, EC 6.3.1.2). Catalysed by glutamine synthetase: 116106872, 116113700, 116120074, 116124802, 116130797.
2) L-Glutamine <=> Carbamoyl phosphate. 2 ATP + L-Glutamine + HCO3- + H2O <=> 2 ADP + Orthophosphate + L-Glutamate + Carbamoyl phosphate (R00575, EC 6.3.5.5). Catalysed by carbamoyl-phosphate synthase large subunit: 116139188, 116139189.
3) Carbamoyl phosphate <=> L-Citrulline. Reaction R01398 (116119421), as in step 1 of module M00844.
4) L-Citrulline <=> N-(L-Arginino)succinate. Reaction R01954 (116111488, 116120800), as in step 2 of module M00844.
5) N-(L-Arginino)succinate <=> L-Arginine. Reaction R01086 (116106367), as in step 3 of module M00844.
6) L-Arginine <=> CO2 + Ammonia. Reaction R13308. No gene is listed for this step.

## Ascorbate biosynthesis, animals, glucose-1P => ascorbate (module M00129, partly present)
1) D-Glucose 1-phosphate <=> UDP-glucose. Reaction R00289 (116109366, 116134342, 116116047, 116140087, 116106122), as in step 1 of module M00854.
2) UDP-glucose <=> UDP-glucuronate. Reaction R00286 (116115621, 116116788, 116124753, 116127859), as in step 1 of module M00997.
3) UDP-glucuronate <=> beta-D-Glucuronoside. Reaction R01383. No gene is listed for this step.
4) beta-D-Glucuronoside <=> D-Glucuronate. Reaction R01478. No gene is listed for this step.
5) D-Glucuronate <=> L-Gulonate. L-Gulonate + NADP+ <=> D-Glucuronate + NADPH + H+ (R01481, EC 1.1.1.2). Catalysed by alcohol dehydrogenase (NADP+): 116111971, 116113983, 116114970, 116114971, 116114984, 116114986, 116114987, 116114988, 116143432.
6) L-Gulonate <=> L-Gulono-1,4-lactone. Reaction R02933. No gene is listed for this step.
7) L-Gulono-1,4-lactone => Ascorbate. L-Gulono-1,4-lactone + Oxygen <=> L-xylo-Hexulonolactone + Hydrogen peroxide (R03184, EC 1.1.3.8). Catalysed by L-gulonolactone oxidase: 116109016, 116114638. Then: Ascorbate <=> L-xylo-Hexulonolactone (R00647). Non-enzymatic. Alternatively: L-Gulono-1,4-lactone + Oxygen <=> Ascorbate + Hydrogen peroxide (R10053, EC 1.1.3.8). Catalysed by L-gulonolactone oxidase: 116109016, 116114638.

## Pantothenate biosynthesis, valine/L-aspartate => pantothenate (module M00119, partly present)
1) L-Valine <=> 3-Methyl-2-oxobutanoic acid. Reaction R01214 (116105151, 116105153, 116105155, 116105158, 116114929, 116114932, 116118290, 116119541, 116133654, 116145363), as in step 5 of module M00019.
2) 3-Methyl-2-oxobutanoic acid <=> 2-Dehydropantoate. 5,10-Methylenetetrahydrofolate + 3-Methyl-2-oxobutanoic acid + H2O <=> Tetrahydrofolate + 2-Dehydropantoate (R01226, EC 2.1.2.11). Catalysed by 3-methyl-2-oxobutanoate hydroxymethyltransferase: 116119671.
3) 2-Dehydropantoate <=> (R)-Pantoate. Reaction R02472. No gene is listed for this step.
4) New starting compound: L-Aspartate <=> beta-Alanine. L-Aspartate <=> beta-Alanine + CO2 (R00489, EC 4.1.1.15). Catalysed by glutamate decarboxylase: 116113526, 116122154, 116131519, 116142191.
5) (R)-Pantoate + beta-Alanine <=> Pantothenate. ATP + (R)-Pantoate + beta-Alanine <=> AMP + Diphosphate + Pantothenate (R02473, EC 6.3.2.1). Catalysed by pantoate--beta-alanine ligase: 116136811.

## Mugineic acid biosynthesis, methionine => 3-epihydroxymugineic acid (module M00953, partly present)
1) L-Methionine <=> S-Adenosyl-L-methionine. Reaction R00177 (116110364, 116114404, 116119855, 116126056, 116137238, 116138672, 116144929, 116145678), as in step 1 of module M00034.
2) S-Adenosyl-L-methionine <=> Nicotianamine. 3 S-Adenosyl-L-methionine <=> 3 5'-Methylthioadenosine + Nicotianamine (R00075, EC 2.5.1.43). Catalysed by nicotianamine synthase: 116106954, 116108649, 116108744, 116108807, 116108817, 116115971, 116115972, 116117803.
3) Nicotianamine <=> 3''-Deamino-3''-oxonicotianamine. Reaction R07277. No gene is listed for this step.
4) 3''-Deamino-3''-oxonicotianamine <=> 2'-Deoxymugineic acid. 2'-Deoxymugineic acid + NAD+ <=> 3''-Deamino-3''-oxonicotianamine + NADH + H+ (R07141, EC 1.1.1.285). Catalysed by 3''-deamino-3''-oxonicotianamine reductase: 116105385, 116105885, 116105889, 116105954, 116105955, 116105966, 116131867, 116131927, 116131928, 116131929, 116146159. Alternatively: 2'-Deoxymugineic acid + NADP+ <=> 3''-Deamino-3''-oxonicotianamine + NADPH + H+ (R07142, EC 1.1.1.285). Catalysed by 3''-deamino-3''-oxonicotianamine reductase: 116105385, 116105885, 116105889, 116105954, 116105955, 116105966, 116131867, 116131927, 116131928, 116131929, 116146159.
5) 2'-Deoxymugineic acid <=> Mugineic acid. Reaction R07185. No gene is listed for this step.
